2702.517 (emmamglass/bacterialvaginosis_interactions): Glycerolipid metabolism
Organism: Gardnerella vaginalis
4 reactions and 6 genes.
The model file names no subsystems; reactions are grouped by the subsystem or pathway that their identifiers have in BiGG, VMH, KEGG or MetaCyc, so a group may be only a fragment of its pathway.
Gene identifiers with a prefix, such as clj:CLJU_c08770, appear to be sequence matches in KEGG and can belong to other species.

1. Phosphatidylglycerol:Membrane-Derived-Oligosaccharide-D-Glucose Glycerophosphotransferase (rxn06850_c), EC 2.7.8.20
   Phosphatidylglycerol + Diglucosyl-diacylglycerol <=> Glycerophosphoglycoglycerolipid + 1,2-Diacyl-sn-glycerol  (cytosol)
   Genes: clj:CLJU_c08770

2. ATP:1,2-diacylglycerol 3-phosphotransferase (rxn06139_c), EC 2.7.1.107
   ATP + 1,2-Diacyl-sn-glycerol <=> ADP + H+ + 1,2-diacyl-sn-glycerol 3-phosphate  (cytosol)
   Genes: bado:BBMN23_0398 or apr:Apre_0330

3. UDPglucose:1,2-diacylglycerol 3-D-glucosyltransferase (rxn06219_c), EC 2.4.1.157, 2.4.1.336
   UDP-glucose + 1,2-Diacyl-sn-glycerol <=> Glcbeta1->3acyl2Gro + UDP  (cytosol)
   Genes: gva:HMPREF0424_1138

4. Sn-Glycerol-3-Phosphate Phosphohydrolase (rxn00610_c), EC 3.1.3.21
   Glycerol-3-phosphate + H2O => Glycerol + Phosphate  (cytosol)
   Genes: gva:HMPREF0424_0678 or gom:D7316_01316